Lactobacillus paracasei strain FAM18149 (Tjmoutinho/Lactobacillus): genome-scale metabolic model of Lacticaseibacillus paracasei
File 1597.136.xml in the GitHub repository Tjmoutinho/Lactobacillus.

The model has 1064 reactions, 1115 metabolites and 564 genes. Metabolites by compartment: cytosol 1012, extracellular 103.
The model file names no subsystems; reactions are grouped by the subsystem or pathway that their identifiers have in BiGG, VMH, KEGG or MetaCyc, so a group may be only a fragment of its pathway.

Subsystems (reactions, genes):
- Reactions with no subsystem: 282, 208
- Transport: 109, 96
- Exchange and demand reactions: 104, 0
- Purine metabolism: 52, 39
- Pyrimidine metabolism: 45, 37
- Glycolysis / Gluconeogenesis: 22, 28
- Glycine, serine and threonine metabolism: 21, 23
- Pentose phosphate pathway: 16, 18
- Galactose metabolism: 15, 21
- Histidine metabolism: 15, 17
- Porphyrin and chlorophyll metabolism: 14, 3
- Valine, leucine and isoleucine degradation: 13, 5
- Alanine, aspartate and glutamate metabolism: 13, 13
- Amino sugar and nucleotide sugar metabolism: 13, 13
- Pantothenate and CoA biosynthesis: 11, 7
- One carbon pool by folate: 11, 7
- Pyruvate metabolism: 11, 22
- Fatty acid biosynthesis: 11, 4
- Starch and sucrose metabolism: 10, 15
- Arginine and proline metabolism: 10, 8
- Glycerophospholipid metabolism: 10, 8
- Nicotinate and nicotinamide metabolism: 10, 9
- Cysteine and methionine metabolism: 9, 13
- Terpenoid backbone biosynthesis: 9, 10
- Lysine biosynthesis: 8, 6
- Propanoate metabolism: 8, 11
- Pentose and glucuronate interconversions: 8, 9
- Peptidoglycan biosynthesis: 7, 5
- Thiamine metabolism: 7, 8
- Phenylalanine, tyrosine and tryptophan biosynthesis: 7, 9
- Naphthalene degradation: 7, 3
- Ubiquinone and other terpenoid-quinone biosynthesis: 7, 5
- Primary bile acid biosynthesis: 6, 2
- Vitamin B6 metabolism: 6, 4
- Fatty acid elongation: 6, 1
- Anthocyanin biosynthesis: 6, 1
- Fructose and mannose metabolism: 6, 8
- Glutathione metabolism: 5, 5
- Glyoxylate and dicarboxylate metabolism: 5, 4
- Streptomycin biosynthesis: 4, 5
- Atrazine degradation: 4, 2
- Retinol metabolism: 4, 3
- Folate biosynthesis: 4, 2
- Methane metabolism: 3, 6
- Citrate cycle (TCA cycle): 3, 2
- beta-Alanine metabolism: 3, 3
- Glycerolipid metabolism: 3, 5
- Inositol phosphate metabolism: 3, 3
- Geraniol degradation: 3, 1
- Riboflavin metabolism: 3, 2
- Carbon fixation in photosynthetic organisms: 3, 3
- Chloroalkane and chloroalkene degradation: 3, 3
- Drug metabolism - cytochrome P450: 3, 2
- Tryptophan metabolism: 3, 2
- D-Glutamine and D-glutamate metabolism: 3, 3
- Limonene and pinene degradation: 2, 1
- glycerol-3-phosphate to cytochrome bo oxidase electron transfer: 2, 1
- Ascorbate and aldarate metabolism: 2, 3
- Taurine and hypotaurine metabolism: 2, 3
- Phenylalanine metabolism: 2, 5
- Fatty Acid Degradation: 2, 3
- Steroid biosynthesis: 2, 1
- Sphingolipid metabolism: 2, 2
- Arachidonic acid metabolism: 2, 1
- Ether lipid metabolism: 2, 1
- Polycyclic aromatic hydrocarbon degradation: 2, 1
- Lysine degradation: 2, 1
- Butanoate metabolism: 2, 2
- D-Alanine metabolism: 2, 2
- Carotenoid biosynthesis: 2, 2
- Drug metabolism - other enzymes: 2, 2
- Tyrosine metabolism: 2, 5
- superpathway of chorismate metabolism: 2, 0
- glycine betaine biosynthesis IV (from glycine): 2, 0
- S-adenosyl-L-methionine cycle I: 1, 1
- superpathway of purines degradation in plants: 1, 1
- (aminomethyl)phosphonate degradation: 1, 2
- Phosphonate and phosphinate metabolism: 1, 1
- pyruvate fermentation to opines: 1, 1
- fructan biosynthesis: 1, 2
- glycerol degradation I: 1, 3
- citrate lyase activation: 1, 1
- Clavulanic acid biosynthesis: 1, 1
- Synthesis and degradation of ketone bodies: 1, 1
- Lipoic acid metabolism: 1, 1
- succinoglycan biosynthesis: 1, 1
- Selenocompound metabolism: 1, 2
- superoxide radicals degradation: 1, 1
- Flavone and flavonol biosynthesis: 1, 1
- rubber biosynthesis: 1, 1
- Nitrogen metabolism: 1, 1
- sophoraflavanone G biosynthesis: 1, 1
- glycerol degradation V: 1, 3
- heterolactic fermentation: 1, 2
- ATP biosynthesis: 1, 5
- Lipopolysaccharide biosynthesis: 1, 1
- superpathway of methylglyoxal degradation: 1, 3
- dibenzothiophene desulfurization: 1, 3
- Cyanoamino acid metabolism: 1, 1
- ophiobolin F biosynthesis: 1, 3
- Metabolism of xenobiotics by cytochrome P450: 1, 2
- Glycosphingolipid biosynthesis - ganglio series: 1, 1
- L-lysine biosynthesis V: 1, 1
- superpathway of cytosolic glycolysis (plants), pyruvate dehydrogenase and TCA cycle: 1, 1
- C5-Branched dibasic acid metabolism: 1, 1
- sedoheptulose bisphosphate bypass: 1, 2
- Polyketide sugar unit biosynthesis: 1, 1
- pentose phosphate pathway (oxidative branch) I: 1, 1
- 2'-deoxymugineic acid phytosiderophore biosynthesis: 1, 1
- superpathway of pentose and pentitol degradation: 1, 1
- poly(ribitol phosphate) wall teichoic acid biosynthesis I (B. subtilis): 1, 0
- Benzoate degradation: 1, 0
- enterobacterial common antigen biosynthesis: 1, 0

Biomass reaction GramPositiveBiomass auto biomass: 41.2914 ATP + 0.00793966 NAD + 0.00793966 NADP + 0.00793966 CoA + 0.00793966 FAD + 0.00793966 Pyridoxal phosphate + 0.00793966 S-Adenosyl-L-methionine + 0.261005 L-Glutamate + 0.00793966 Heme + 0.00793966 Mn2+ + 0.409331 Glycine + 0.00793966 Zn2+ + 0.267561 L-Alanine + 0.0424026 GTP + 0.323695 L-Lysine + 0.148326 L-Aspartate + 0.00793966 GSH + 0.00793966 Sulfate + 0.193398 L-Arginine + 0.0261242 CTP + 0.261005 L-Glutamine + 0.216753 L-Serine + 0.00793966 TPP + 0.00793966 Cu2+ + 0.113498 L-Methionine + 0.0282247 UTP + 0.00793966 Ca2+ + 0.0544956 L-Tryptophan + 0.176189 L-Phenylalanine + 41.257 H+ + 0.11104 L-Tyrosine + 0.056954 L-Cysteine + 0.00793966 Tetrahydrofolate + 0.00793966 Cl- + 0.34746 L-Leucine + 0.0144289 dATP + 0.00793966 Putrescine + 0.0819482 L-Histidine + 0.161028 L-Proline + 0.148326 L-Asparagine + 0.00793966 Co2+ + 0.307716 L-Valine + 0.186842 L-Threonine + 0.00793966 Calomide + 0.00793966 10-Formyltetrahydrofolate + 0.00793966 K+ + 0.00793966 Riboflavin + 0.0124455 dGTP + 0.00793966 Mg + 0.00793966 Spermidine + 0.270429 L-Isoleucine + 0.00793966 5-Methyltetrahydrofolate + 0.0124455 dCTP + 0.0144289 TTP + 0.00793966 Siroheme + 0.00180606 Bactoprenyl diphosphate + 0.00793966 Fe2+ + 0.00793966 fe3 + 0.00180606 tcam + 0.00793966 ACP + 0.00793966 2-Demethylmenaquinone 8 + 0.00793966 Menaquinone 8 + 0.00858713 phosphatidylethanolamine dioctadecanoyl + 0.00858713 Phosphatidylglycerol dioctadecanoyl + 0.00793966 Ubiquinone-8 + 0.00180606 Peptidoglycan polymer (n subunits) + 0.00180606 glycerol teichoic acid (n=45), linked, unsubstituted + 0.00180606 glycerol teichoic acid (n=45), linked, D-ala substituted + 0.00180606 glycerol teichoic acid (n=45), linked, glucose substituted + 0.00858713 Diisoheptadecanoylphosphatidylethanolamine + 0.00858713 Dianteisoheptadecanoylphosphatidylethanolamine + 0.00858713 Diisoheptadecanoylphosphatidylglycerol + 0.00858713 Dianteisoheptadecanoylphosphatidylglycerol + 0.00180606 Stearoyllipoteichoic acid (n=24), linked, unsubstituted + 0.00180606 Isoheptadecanoyllipoteichoic acid (n=24), linked, unsubstituted + 0.00180606 Anteisoheptadecanoyllipoteichoic acid (n=24), linked, unsubstituted + 0.00180606 Stearoyllipoteichoic acid (n=24), linked, glucose substituted + 0.00180606 Isoheptadecanoyllipoteichoic acid (n=24), linked, glucose substituted + 0.00180606 Anteisoheptadecanoyllipoteichoic acid (n=24), linked, glucose substituted + 0.00180606 Stearoyllipoteichoic acid (n=24), linked, N-acetyl-D-glucosamine + 0.00180606 Isoheptadecanoyllipoteichoic acid (n=24), linked, N-acetyl-D-glucosamine + 0.00180606 Anteisoheptadecanoyllipoteichoic acid (n=24), linked, N-acetyl-D-glucosamine + 0.00180606 Stearoyllipoteichoic acid (n=24), linked, D-alanine substituted + 0.00180606 Isoheptadecanoyllipoteichoic acid (n=24), linked, D-alanine substituted + 0.00180606 Anteisoheptadecanoyllipoteichoic acid (n=24), linked, D-alanine substituted + 0.00858713 Stearoylcardiolipin (B. subtilis) + 0.00858713 Isoheptadecanoylcardiolipin (B. subtilis) + 0.00858713 Anteisoheptadecanoylcardiolipin (B. subtilis) + Protein biosynthesis + DNA replication + RNA transcription => 45.354 H2O + 41.257 ADP + 41.2491 Phosphate + 0.184895 PPi + 0.00793966 Dimethylbenzimidazole + 0.00793966 Cobinamide + Biomass + 0.00793966 apo-ACP + 0.00722423 Peptidoglycan polymer (n-1 subunits)